Xenobiotic tolerance in an organism or community that the file does not name
Subsystem of 161 (emmaatlls/git_repository_emma), a genome-scale metabolic model of an organism or community that the file does not name. It holds 11 reactions and 7 genes.
The model file names no subsystems; reactions are grouped by the subsystem or pathway that their identifiers have in BiGG, VMH, KEGG or MetaCyc, so a group may be only a fragment of its pathway.

1. TNT nitroreductase 4 Hydroxylamino 2 6 dinitrotoluene
   H+ + 2 NADPH + 2 4 6 Trinitrotoluene => 4 Hydroxylamino 2 6 dinitrotoluene + H2O + 2 NADP+  (cytosol)
   Genes: JKJGDJ_01121 or JKJGDJ_01495 or JKJGDJ_02788 or JKJGDJ_03129

2. 2 4 6 dinitrotoluene meisenheimer dihydrideTNT derived hydroxylamines condensation
   4 Hydroxylamino 2 6 dinitrotoluene + 2 4 6 trinitrotoluene Meisenheimer dihydride complex => N N bis 3 5 dinitrotolyl amine + H2O + Nitrite  (cytosol)
   Genes: none (spontaneous)

3. N N bis 3 5 dinitrotolyl  amine extrusion pump
   N N bis 3 5 dinitrotolyl amine [cytosol] + H+ [periplasm] => N N bis 3 5 dinitrotolyl amine [extracellular space] + H+ [cytosol]
   Genes: JKJGDJ_03376 and JKJGDJ_03378 and JKJGDJ_04039

4. TNT nitroreductase 4 Hydroxylamino 2 6 dinitrotoluene
   H+ + 2 NADH + 2 4 6 Trinitrotoluene => 4 Hydroxylamino 2 6 dinitrotoluene + H2O + 2 NAD+  (cytosol)
   Genes: JKJGDJ_02788

5. TNT nitroreductase 2 Hydroxylamino 4 6 dinitrotoluene
   H+ + 2 NADPH + 2 4 6 Trinitrotoluene => 2 Hydroxylamino 4 6 dinitrotoluene + H2O + 2 NADP+  (cytosol)
   Genes: JKJGDJ_01121 or JKJGDJ_01495 or JKJGDJ_02788 or JKJGDJ_03129

6. 2 4 6 dinitrotoluene meisenheimer dihydrideTNT derived hydroxylamines condensation
   2 Hydroxylamino 4 6 dinitrotoluene + 2 4 6 trinitrotoluene Meisenheimer dihydride complex => N 2 methyl 3 5 dinitrophenyl 4 methyl 3 5 dinitroaniline + H2O + Nitrite  (cytosol)
   Genes: none (spontaneous)

7. N  2 methyl 3 5 dinitrophenyl  4 methyl 3 5 dinitroaniline extrusion pump
   N 2 methyl 3 5 dinitrophenyl 4 methyl 3 5 dinitroaniline [cytosol] + H+ [periplasm] => N 2 methyl 3 5 dinitrophenyl 4 methyl 3 5 dinitroaniline [extracellular space] + H+ [cytosol]
   Genes: JKJGDJ_03376 and JKJGDJ_03378 and JKJGDJ_04039

8. TNT nitroreductase 2 Hydroxylamino 4 6 dinitrotoluene
   H+ + 2 NADH + 2 4 6 Trinitrotoluene => 2 Hydroxylamino 4 6 dinitrotoluene + H2O + 2 NAD+  (cytosol)
   Genes: JKJGDJ_02788

9. TNT nitroreductase Meisenheimer monohydride complex forming
   H+ + NADPH + 2 2 4 6 Trinitrotoluene => NADP+ + 2 2 4 6 Trinitrotoluene Meisenheimer monohydride complex  (cytosol)
   Genes: JKJGDJ_02788

10. TNT nitroreductase Meisenheimer dihydride complex forming
   H+ + NADPH + 2 2 4 6 Trinitrotoluene Meisenheimer monohydride complex => NADP+ + 2 2 4 6 trinitrotoluene Meisenheimer dihydride complex  (cytosol)
   Genes: JKJGDJ_02788

11. 2 4 6 trinitrotoluene extrusion pump
   H+ [periplasm] + 2 4 6 Trinitrotoluene [cytosol] => H+ [cytosol] + 2 4 6 Trinitrotoluene [extracellular space]
   Genes: JKJGDJ_03376 and JKJGDJ_03378 and JKJGDJ_04039